# Cardiolipin Biosynthesis CL(18:4(6Z,9Z,12Z,15Z)/20:5(5Z,8Z,11Z,14Z,17Z)/20:4(5Z,8Z,11Z,14Z)/22:6(4Z,7Z,10Z,13Z,16Z,19Z)) (SMP0298465)

Organism: Mus musculus
Category: Metabolite Pathway / Metabolic

## Description
Cardiolipin (CL) is an important component of the inner mitochondrial membrane where it constitutes about 20% of the total lipid composition. It is essential for the optimal function of numerous enzymes that are involved in mitochondrial energy metabolism (Wikipedia). Cardiolipin biosynthesis occurs mainly in the mitochondria, but there also exists an alternative synthesis route for CDP-diacylglycerol that takes place in the endoplasmic reticulum. This second route may supplement this pathway. All membrane-localized enzymes are coloured dark green in the image. First, dihydroxyacetone phosphate (or glycerone phosphate) from glycolysis is used by the cytosolic enzyme glycerol-3-phosphate dehydrogenase [NAD(+)] to synthesize sn-glycerol 3-phosphate. Second, the mitochondrial outer membrane enzyme glycerol-3-phosphate acyltransferase esterifies an acyl-group to the sn-1 position of sn-glycerol 3-phosphate to form 1-acyl-sn-glycerol 3-phosphate (lysophosphatidic acid or LPA). Third, the enzyme 1-acyl-sn-glycerol-3-phosphate acyltransferase converts LPA into phosphatidic acid (PA or 1,2-diacyl-sn-glycerol 3-phosphate) by esterifying an acyl-group to the sn-2 position of the glycerol backbone. PA is then transferred to the inner mitochondrial membrane to continue cardiolipin synthesis. Fourth, magnesium-dependent phosphatidate cytidylyltransferase catalyzes the conversion of PA into CDP-diacylglycerol. Fifth, CDP-diacylglycerol--glycerol-3-phosphate 3-phosphatidyltransferase synthesizes phosphatidylglycerophosphate (PGP). Sixth, phosphatidylglycerophosphatase and protein-tyrosine phosphatase dephosphorylates PGP to form phosphatidylglycerol (PG). Last, cardiolipin synthase catalyzes the synthesis of cardiolipin by transferring a phosphatidyl group from a second CDP-diacylglycerol to PG. It requires a divalent metal cation cofactor.

## References
PMID 3027100, PMID 3755721, PMID 3015943, PMID 1721057, PMID 16682971, PMID 16141072